Sulfur metabolism - Mycobacterium tuberculosis Beijing/NITR203
KEGG pathway mtj00920
Organism: Mycobacterium tuberculosis Beijing/NITR203 (Prokaryotes > Bacteria > Actinomycetota > Mycobacterium)
Genes are placed on KEGG's reference pathway by orthology. The organism may not use every step.
Class: Metabolism > Energy metabolism

Sulfur is an essential element for life and the metabolism of organic sulfur compounds plays an important role in the global sulfur cycle. Sulfur occurs in various oxidation states ranging from +6 in sulfate to -2 in sulfide (H2S). Sulfate reduction can occur in both an energy consuming assimilatory pathway and an energy producing dissimilatory pathway. The assimilatory pathway, which is found in a wide range of organisms, produces reduced sulfur compounds for the biosynthesis of S-containing amino acids and does not lead to direct excretion of sulfide. In the dissimilatory pathway, which is restricted to obligatory anaerobic bacterial and archaeal lineages, sulfate (or sulfur) is the terminal electron acceptor of the respiratory chain producing large quantities of inorganic sulfide. Both pathways start from the activation of sulfate by reaction with ATP to form adenylyl sulfate (APS). In the assimilatory pathway APS is converted to 3'-phosphoadenylyl sulfate (PAPS) and then reduced to sulfite, and sulfite is further reduced to sulfide by the assimilatory sulfite reductase. In the dissimilatory pathway APS is directly reduced to sulfite, and sulfite is further reduced to sulfide by the dissimilatory sulfite reductase. The capacity for oxidation of sulfur is quite widespread among bacteria and archaea, comprising phototrophs and chemolithoautotrophs. The SOX (sulfur-oxidation) system is a well-known sulfur oxidation pathway and is found in both photosynthetic and non-photosynthetic sulfur-oxidizing bacteria. Green sulfur bacteria and purple sulfur bacteria carry out anoxygenic photosynthesis with reduced sulfur compounds such as sulfide and elemental sulfur, as well as thiosulfate (in some species with the SOX system), as the electron donor for photoautotrophic growth. In some chemolithoautotrophic sulfur oxidizers (such as Thiobacillus denitrificans), it has been suggested that dissimilatory sulfur reduction enzymes operate in the reverse direction, forming a sulfur oxidation pathway from sulfite to APS and then to sulfate.

Assimilatory sulfate reduction, sulfate => H2S (module M00176, complete in this genome):
1) Sulfate <=> Adenylyl sulfate. ATP + Sulfate <=> Diphosphate + Adenylyl sulfate (R00529, EC 2.7.7.4). Catalysed by bifunctional enzyme CysN/CysC: J112_06925; sulfate adenylyltransferase subunit 2: J112_06920.
2) Adenylyl sulfate => 3'-Phosphoadenylyl sulfate. ATP + Adenylyl sulfate <=> ADP + 3'-Phosphoadenylyl sulfate (R00509, EC 2.7.1.25). Catalysed by bifunctional enzyme CysN/CysC: J112_06925.
3) 3'-Phosphoadenylyl sulfate => Sulfite. Thioredoxin + 3'-Phosphoadenylyl sulfate <=> Thioredoxin disulfide + Sulfite + Adenosine 3',5'-bisphosphate (R02021, EC 1.8.4.8). Catalysed by phosphoadenosine phosphosulfate reductase: J112_12835.
4) Sulfite <=> Hydrogen sulfide. Hydrogen sulfide + 6 Oxidized ferredoxin + 3 H2O <=> Sulfite + 6 Reduced ferredoxin + 6 H+ (R00859, EC 1.8.7.1). Catalysed by sulfite reductase (ferredoxin): J112_12830.

Cysteine biosynthesis, serine => cysteine (module M00021, complete in this genome):
1) L-Serine => O-Acetyl-L-serine. L-Serine + Acetyl-CoA <=> O-Acetyl-L-serine + CoA (R00586, EC 2.3.1.30). Catalysed by serine O-acetyltransferase: J112_12530.
2) O-Acetyl-L-serine + Hydrogen sulfide => L-Cysteine. O-Acetyl-L-serine + Hydrogen sulfide <=> L-Cysteine + Acetate (R00897, EC 2.5.1.47). Catalysed by cysteine synthase: J112_19800, J112_12525.

Further reactions:
3'-Phosphoadenylyl sulfate => Adenylyl sulfate. 3'-Phosphoadenylyl sulfate + H2O <=> Adenylyl sulfate + Orthophosphate (R00508, EC 3.1.3.7). Catalysed by 3'(2'), 5'-bisphosphate nucleotidase: J112_11415; bifunctional oligoribonuclease and PAP phosphatase NrnA: J112_15195.
O-Succinyl-L-homoserine + Hydrogen sulfide => Succinate + L-Homocysteine. O-Succinyl-L-homoserine + Hydrogen sulfide <=> L-Homocysteine + Succinate (R01288, EC 2.5.1.48, 2.5.1.-). Catalysed by cystathionine gamma-synthase: J112_05825; O-succinylhomoserine sulfhydrylase: J112_02090.
Hydrogen sulfide => Polysulfide. n Hydrogen sulfide + n Quinone <=> Polysulfide + n Hydroquinone (R10152, EC 1.8.5.4). Catalysed by sulfide:quinone oxidoreductase: J112_01785.
Methanethiol => Dimethyl sulfide. S-Adenosyl-L-methionine + Methanethiol <=> S-Adenosyl-L-homocysteine + Dimethyl sulfide (R11546, EC 2.1.1.334). Catalysed by methanethiol S-methyltransferase: J112_17395.
Thiosulfate => Sulfite. Thiosulfate + Cyanide ion <=> Sulfite + Thiocyanate (R01931, EC 2.8.1.1). Catalysed by thiosulfate/3-mercaptopyruvate sulfurtransferase: J112_17645, J112_04380, J112_12270, J112_16705.
L-Homoserine => O-Succinyl-L-homoserine. Succinyl-CoA + L-Homoserine <=> CoA + O-Succinyl-L-homoserine (R01777, EC 2.3.1.46). Catalysed by homoserine O-acetyltransferase/O-succinyltransferase: metX (J112_17955).

Other genes on the map:
J112_12880: sulfate-binding lipoprotein subI [K23163]
J112_12875: sulfate ABC transporter permease [K02046]
J112_12870: sulfate-transport integral membrane protein ABCtransporter [K02047]
J112_12865: sulfate-transport ATP-binding protein ABCtransporter [K02045; EC 7.3.2.3]

Modules complete in this genome:
Cysteine biosynthesis, serine => cysteine (M00021)
Assimilatory sulfate reduction, sulfate => H2S (M00176)
